Pathway: Arginine and proline metabolism - Gordonia sp. 135
KEGG pathway god00330
Organism: Gordonia sp. 135 (Prokaryotes > Bacteria > Actinomycetota > Gordonia)
Derived from the reference map by orthology, which does not show that the pathway is active here.
Only part of this genome's gene assignments is listed here.
Class: Metabolism > Amino acid metabolism

[Proline metabolism (module M00972, complete in this genome)]
(1) L-Ornithine <=> L-Glutamate 5-semialdehyde. L-Ornithine + 2-Oxoglutarate <=> L-Glutamate 5-semialdehyde + L-Glutamate (R00667, EC 2.6.1.13). Catalysed by ornithine--oxo-acid transaminase: rocD (GKZ92_07695).
(2) L-Glutamate 5-semialdehyde <=> (S)-1-Pyrroline-5-carboxylate. L-Glutamate 5-semialdehyde <=> (S)-1-Pyrroline-5-carboxylate + H2O (R03314). Non-enzymatic.
(3) (S)-1-Pyrroline-5-carboxylate <=> L-Proline. L-Proline + NAD+ <=> (S)-1-Pyrroline-5-carboxylate + NADH + H+ (R01248, EC 1.5.1.2). Catalysed by pyrroline-5-carboxylate reductase: proC (GKZ92_04390). Alternatively: L-Proline + NADP+ <=> (S)-1-Pyrroline-5-carboxylate + NADPH + H+ (R01251, EC 1.5.1.2). Catalysed by pyrroline-5-carboxylate reductase: proC.
(4) L-Proline => (S)-1-Pyrroline-5-carboxylate. L-Proline + Quinone <=> (S)-1-Pyrroline-5-carboxylate + Hydroquinone (R01253, EC 1.5.5.2). Catalysed by proline dehydrogenase: GKZ92_06220.

[Proline biosynthesis, glutamate => proline (module M00015, complete in this genome)]
(1) L-Glutamate => L-Glutamyl 5-phosphate. ATP + L-Glutamate <=> ADP + L-Glutamyl 5-phosphate (R00239, EC 2.7.2.11). Catalysed by glutamate 5-kinase: GKZ92_13840.
(2) L-Glutamyl 5-phosphate => L-Glutamate 5-semialdehyde. L-Glutamate 5-semialdehyde + Orthophosphate + NADP+ <=> L-Glutamyl 5-phosphate + NADPH + H+ (R03313, EC 1.2.1.41). Catalysed by glutamate-5-semialdehyde dehydrogenase: GKZ92_15555.
(3) L-Glutamate 5-semialdehyde <=> (S)-1-Pyrroline-5-carboxylate. L-Glutamate 5-semialdehyde <=> (S)-1-Pyrroline-5-carboxylate + H2O (R03314). Non-enzymatic.
(4) (S)-1-Pyrroline-5-carboxylate <=> L-Proline. Reaction R01251 (proC), as in step 3 of module M00972.

[Polyamine biosynthesis, arginine => agmatine => putrescine => spermidine (module M00133, partly present)]
(1) L-Arginine => Agmatine. L-Arginine <=> Agmatine + CO2 (R00566, EC 4.1.1.19). Catalysed by arginine decarboxylase: GKZ92_21655.
(2) Agmatine => Putrescine. Reaction R01157.
(3) New starting compound: S-Adenosyl-L-methionine => S-Adenosylmethioninamine. Reaction R00178.
(4) S-Adenosylmethioninamine + Putrescine => Spermidine. S-Adenosylmethioninamine + Putrescine <=> 5'-Methylthioadenosine + Spermidine (R01920, EC 2.5.1.16). Catalysed by spermidine synthase: GKZ92_03045.

[GABA biosynthesis, eukaryotes, putrescine => GABA (module M00135, partly present)]
(1) Putrescine => N-Acetylputrescine. Reaction R01156.
(2) N-Acetylputrescine => N4-Acetylaminobutanal. N-Acetylputrescine + H2O + Oxygen <=> N4-Acetylaminobutanal + Ammonia + Hydrogen peroxide (R04025, EC 1.4.3.4). Catalysed by monoamine oxidase: GKZ92_09345.
(3) N4-Acetylaminobutanal => 4-Acetamidobutanoate. N4-Acetylaminobutanal + NAD+ + H2O <=> 4-Acetamidobutanoate + NADH + H+ (R05050, EC 1.2.1.3). Catalysed by aldehyde dehydrogenase (NAD+): GKZ92_04155, GKZ92_05815, GKZ92_05870, GKZ92_07550, GKZ92_18360.
(4) 4-Acetamidobutanoate => 4-Aminobutanoate. Reaction R01987.

[Further reactions]
L-Glutamate 5-semialdehyde => L-Glutamate. L-Glutamate 5-semialdehyde + NADP+ + H2O <=> L-Glutamate + NADPH + H+ (R13148, EC 1.2.1.88). Catalysed by 1-pyrroline-5-carboxylate dehydrogenase: pruA (GKZ92_06225).
4-Guanidinobutanamide => 4-Guanidinobutanoate. 4-Guanidinobutanamide + H2O <=> 4-Guanidinobutanoate + Ammonia (R03180, EC 3.5.1.4). Catalysed by amidase: GKZ92_03000, GKZ92_21695.
4-Aminobutyraldehyde => 4-Aminobutanoate. 4-Aminobutyraldehyde + NADP+ + H2O <=> 4-Aminobutanoate + NADPH + H+ (R01986, EC 1.2.1.3). Catalysed by aldehyde dehydrogenase (NAD+): GKZ92_04155, GKZ92_05815, GKZ92_05870, GKZ92_07550, GKZ92_18360.
4-Aminobutyraldehyde => 4-Aminobutanoate. 4-Aminobutyraldehyde + NAD+ + H2O <=> 4-Aminobutanoate + NADH + H+ (R02549, EC 1.2.1.3). Catalysed by aldehyde dehydrogenase (NAD+): GKZ92_04155, GKZ92_05815, GKZ92_05870, GKZ92_07550, GKZ92_18360.
Putrescine => 4-Aminobutyraldehyde. Putrescine + Pyruvate <=> 4-Aminobutyraldehyde + L-Alanine (R08714, EC 2.6.1.113). Catalysed by putrescine---pyruvate transaminase: GKZ92_13070.
Creatinine => N-Methylhydantoin. Creatinine + H2O <=> N-Methylhydantoin + Ammonia (R02922, EC 3.5.4.21). Catalysed by cytosine/creatinine deaminase: GKZ92_16575.
L-Glutamate 5-semialdehyde => L-Glutamate. L-Glutamate 5-semialdehyde + NAD+ + H2O <=> L-Glutamate + NADH + H+ (R00245, EC 1.2.1.88). Catalysed by 1-pyrroline-5-carboxylate dehydrogenase: pruA.
(S)-1-Pyrroline-5-carboxylate => L-Glutamate. (S)-1-Pyrroline-5-carboxylate + NAD+ + 2 H2O <=> L-Glutamate + NADH + H+ (R00707, EC 1.2.1.88). Catalysed by 1-pyrroline-5-carboxylate dehydrogenase: pruA.
L-1-Pyrroline-3-hydroxy-5-carboxylate => Hydroxyproline. Hydroxyproline + NAD+ <=> L-1-Pyrroline-3-hydroxy-5-carboxylate + NADH + H+ (R03291, EC 1.5.1.2). Catalysed by pyrroline-5-carboxylate reductase: proC.
L-1-Pyrroline-3-hydroxy-5-carboxylate => Hydroxyproline. Hydroxyproline + NADP+ <=> L-1-Pyrroline-3-hydroxy-5-carboxylate + NADPH + H+ (R03293, EC 1.5.1.2). Catalysed by pyrroline-5-carboxylate reductase: proC.
L-4-Hydroxyglutamate semialdehyde => L-erythro-4-Hydroxyglutamate. L-erythro-4-Hydroxyglutamate + NADH + H+ <=> L-4-Hydroxyglutamate semialdehyde + NAD+ + H2O (R05051, EC 1.2.1.88). Catalysed by 1-pyrroline-5-carboxylate dehydrogenase: pruA.
L-1-Pyrroline-3-hydroxy-5-carboxylate => L-erythro-4-Hydroxyglutamate. L-1-Pyrroline-3-hydroxy-5-carboxylate + NAD+ + 2 H2O <=> L-erythro-4-Hydroxyglutamate + NADH + H+ (R04444, EC 1.2.1.88). Catalysed by 1-pyrroline-5-carboxylate dehydrogenase: pruA.
L-1-Pyrroline-3-hydroxy-5-carboxylate => L-erythro-4-Hydroxyglutamate. L-1-Pyrroline-3-hydroxy-5-carboxylate + NADP+ + 2 H2O <=> L-erythro-4-Hydroxyglutamate + NADPH + H+ (R04445, EC 1.2.1.88). Catalysed by 1-pyrroline-5-carboxylate dehydrogenase: pruA.
Peptide => L-Proline. Peptide + H2O <=> L-Proline + Peptide (R00135, EC 3.4.11.5). Catalysed by proline iminopeptidase: pip (GKZ92_14840).

[Modules complete in this genome]
Proline biosynthesis, glutamate => proline (M00015)
Proline degradation, proline => glutamate (M00970)
Proline metabolism (M00972)
